Glycolysis / Gluconeogenesis in Beduini massiliensis GM1
Subsystem of EMBL GEMs Beduini massiliensis GM1, a genome-scale metabolic model of Beduini massiliensis GM1. It holds 18 reactions and 25 genes.
The model file names no subsystems; reactions are grouped by the subsystem or pathway that their identifiers have in BiGG, VMH, KEGG or MetaCyc, so a group may be only a fragment of its pathway.

1. Enolase, EC 4.2.1.11
   D-Glycerate 2-phosphate ⇌ H2O + Phosphoenolpyruvate  (cytosol)
   Genes: WP_041138444.1

2. Pyruvate kinase, EC 2.7.1.40
   ADP + H+ + Phosphoenolpyruvate → ATP + Pyruvate  (cytosol)
   Genes: WP_041138413.1 or WP_041138550.1

3. L-lactate dehydrogenase, EC 1.1.1.27
   L-Lactate + NAD+ ⇌ H+ + NADH + Pyruvate  (cytosol)
   Genes: WP_041139651.1

4. Glucose 6 phosphate isomerase, EC 5.3.1.9
   Beta D glucose 6 phosphate ⇌ D-Fructose 6-phosphate  (cytosol)

5. Phosphofructokinase, EC 2.7.1.11
   ATP + D-Fructose 6-phosphate → ADP + D-Fructose 1,6-bisphosphate + H+  (cytosol)
   Genes: WP_041138412.1

6. Fructose-bisphosphate aldolase, EC 4.1.2.13
   D-Fructose 1,6-bisphosphate ⇌ Dihydroxyacetone phosphate + Glyceraldehyde 3-phosphate  (cytosol)
   Genes: WP_041140235.1

7. Triose-phosphate isomerase, EC 5.3.1.1
   Dihydroxyacetone phosphate ⇌ Glyceraldehyde 3-phosphate  (cytosol)
   Genes: WP_041139961.1

8. Glyceraldehyde-3-phosphate dehydrogenase, EC 1.2.1.59
   Glyceraldehyde 3-phosphate + NAD+ + Phosphate ⇌ 3-Phospho-D-glyceroyl phosphate + H+ + NADH  (cytosol)
   Genes: WP_041139975.1

9. Phosphoglycerate kinase, EC 2.7.2.3
   3-Phospho-D-glycerate + ATP ⇌ 3-Phospho-D-glyceroyl phosphate + ADP  (cytosol)
   Genes: WP_041139962.1

10. Glucose-6-phosphate isomerase, EC 5.3.1.9
   D-Glucose 6-phosphate ⇌ D-Fructose 6-phosphate  (cytosol)
   Genes: WP_041138363.1

11. Phosphoglycerate mutase, EC 5.4.2.12
   D-Glycerate 2-phosphate ⇌ 3-Phospho-D-glycerate  (cytosol)
   Genes: WP_041137961.1 or WP_041138317.1 or WP_041139510.1 or WP_041139952.1 or WP_052466482.1

12. Glucose-6-phosphate phosphatase, EC 3.1.3.9
   D-Glucose 6-phosphate + H2O → D-Glucose + Phosphate  (cytosol)
   Genes: WP_041139475.1

13. Hexokinase (D-glucose:ATP), EC 2.7.1.2
   ATP + D-Glucose → ADP + D-Glucose 6-phosphate + H+  (cytosol)
   Genes: WP_041138048.1 or WP_041138170.1 or WP_041138200.1

14. 1,4-alpha-glucan branching enzyme (glycogen -> bglycogen), EC 2.4.1.18
   Glycogen → Branching glycogen  (cytosol)
   Genes: WP_041140230.1

15. Glycogen debranching enzyme (bglycogen -> glycogen), EC 2.4.1.18
   Branching glycogen → Glycogen  (cytosol)

16. Glycogen phosphorylase
   Glycogen + Phosphate → D-Glucose 1-phosphate  (cytosol)
   Genes: WP_041139561.1 or WP_041140230.1

17. Glucose-1-phosphate adenylyltransferase, EC 2.7.7.27
   ATP + D-Glucose 1-phosphate + H+ → ADPglucose + Diphosphate  (cytosol)
   Genes: WP_041138599.1 or WP_041139558.1 or WP_041139559.1

18. Glycogen synthase (ADPGlc), EC 2.4.1.21
   ADPglucose → ADP + Glycogen + H+  (cytosol)
   Genes: WP_041139557.1